One subsystem of model (SysBioInra/RBApy), a genome-scale metabolic model of Arabidopsis thaliana: 5 reactions and 10 genes.

- O-Alkylglycerone phosphate + NADPH -> 1-Alkyl-sn-glycero-3-phosphate + NADP+ in the cytosol. short-chain dehydrogenase/reductase family protein (EC 1.1.1.101), encoded by AT5G10050.
- Acyl-CoA + 1-Alkyl-sn-glycero-3-phosphate -> CoA_c + 2-Acyl-1-alkyl-sn-glycero-3-phosphate in the cytosol. phospholipid/glycerol acyltransferase family protein (EC 2.3.1.51), encoded by ATS2 [AT4G30580].
- O-1-Alk-1-enyl-2-acyl-sn-glycero-3-phosphoethanolamine + CMP <-> 1-Alkenyl-2-acylglycerol + CDP-ethanolamine in the cytosol. aminoalcoholphosphotransferase (AAPT1) (EC 2.7.8.1), encoded by AAPT1 [AT1G13560].
- CDP-ethanolamine + 1-Alkyl-2-acylglycerol -> CMP + 1-Alkyl-2-acylglycerophosphoethanolamine in the cytosol. aminoalcoholphosphotransferase (AAPT1) (EC 2.7.8.1), encoded by AAPT1 [AT1G13560].
- O-1-Alk-1-enyl-2-acyl-sn-glycero-3-phosphoethanolamine + H2O_c -> 2-Acyl-1-(1-alkenyl)-sn-glycero-3-phosphate + Ethanolamine in the cytosol. phospholipase D alpha 2 / PLD alpha 2 (PLDALPHA2) (PLD2) / choline phosphatase 2 (EC 3.1.4.4), encoded by PLDEPSILON [AT1G55180] or PLDBETA1 [AT2G42010] or PLDP2 [AT3G05630] or PLDALPHA1 [AT3G15730] or PLDGAMMA3 [AT4G11840] or PLDGAMMA1 [AT4G11850] or PLDALPHA3 [AT5G25370].

Subsystem: Ether lipid metabolism New!